One subsystem of GCF_000154205.1_ASM15420v1_genomic (zimmmermann-kogadeeva-group/GEMsembler), a genome-scale metabolic model of an organism or community that the file does not name: 9 reactions and 3 genes.

reaction | equation | compartment | EC | gene rule | PMID
ATP:D-glucose 6-phosphotransferase | D-Glucose + ATP => H+ + ADP + D-glucose-6-phosphate | cytosol | 2.7.1.1, 2.7.1.2 | NZ_DS362234.1_57319_56342 | -
D-glucose-6-phosphate aldose-ketose-isomerase | D-glucose-6-phosphate <=> D-fructose-6-phosphate | cytosol | 5.3.1.9 | NZ_DS362242.1_164379_165710 | -
L-glutamine:D-fructose-6-phosphate isomerase (deaminating) | L-Glutamine + D-fructose-6-phosphate <=> L-Glutamate + D-Glucosamine phosphate | cytosol | 2.6.1.16, 5.3.1.19 | NZ_DS362243.1_114578_116419 | -
L-glutamine:D-fructose-6-phosphate isomerase (deaminating) | L-Glutamine + 6-O-phosphonato-beta-D-fructofuranose <=> L-Glutamate + D-Glucosamine phosphate | cytosol | 2.6.1.16, 5.3.1.19 | NZ_DS362243.1_114578_116419 | -
beta-D-Glucose 6-phosphate ketol-isomerase | beta-D-Glucose 6-phosphate <=> D-fructose-6-phosphate | cytosol | 5.3.1.9 | NZ_DS362242.1_164379_165710 | -
alpha-D-Glucose 6-phosphate ketol-isomerase | D-glucose-6-phosphate <=> beta-D-Glucose 6-phosphate | cytosol | 5.3.1.9 | NZ_DS362242.1_164379_165710 | -
ATP:beta-D-glucose 6-phosphotransferase | beta-D-Glucose + ATP => H+ + ADP + beta-D-Glucose 6-phosphate | cytosol | 2.7.1.1, 2.7.1.2 | NZ_DS362234.1_57319_56342 | -
ATP:alpha-D-glucose 6-phosphotransferase | ATP + ALPHA-D-GLUCOSE => H+ + ADP + 6-O-phosphonato-alpha-D-glucopyranose | cytosol | 2.7.1.1, 2.7.1.2 | NZ_DS362234.1_57319_56342 | -
alpha-D-Glucose 6-phosphate ketol-isomerase | 6-O-phosphonato-alpha-D-glucopyranose <=> 6-O-phosphonato-beta-D-fructofuranose | cytosol | 5.3.1.9 | NZ_DS362242.1_164379_165710 | -

Genes: NZ_DS362234.1_57319_56342, NZ_DS362243.1_114578_116419, NZ_DS362242.1_164379_165710

Subsystem: UDP-N-acetyl-D-glucosamine biosynthesis II